AGORA 1.03 Lactobacillus coleohominis 101-4-CHN: Transport, extracellular
Organism: Lactobacillus coleohominis 101-4-CHN
135 reactions and 56 genes.

1. 1,2 diacylglycerol transport (extracellular to cytoplasm, n-C18:0) (12DGR180ti)
   1,2-Diacyl-sn-glycerol (dioctadecanoyl, n-C18:0) [extracellular space] → 1,2-Diacyl-sn-glycerol (dioctadecanoyl, n-C18:0) [cytosol]

2. 1,3-propanediol transporter via diffusion (13PPDt)
   Propane-1,3-diol [extracellular space] ⇌ Propane-1,3-diol [cytosol]

3. meso-2,6-Diaminoheptanedioate transport via proton symport, reversible (26DAPt2r)
   meso-2,6-Diaminoheptanedioate [extracellular space] + H+ [extracellular space] ⇌ meso-2,6-Diaminoheptanedioate [cytosol] + H+ [cytosol]

4. 2-Demethylmenaquinone 8 uptake via ABC transporter (2DMMQ8abc)
   2-Demethylmenaquinone 8 [extracellular space] + ATP [cytosol] + H2O [cytosol] → 2-Demethylmenaquinone 8 [cytosol] + ADP [cytosol] + H+ [cytosol] + phosphate [cytosol]

5. 2-Oxobutanoate transport via proton symport, reversible (2OBUTt2r)
   2-Oxobutanoate [extracellular space] + H+ [extracellular space] ⇌ 2-Oxobutanoate [cytosol] + H+ [cytosol]

6. 3-Methyl-2-oxopentanoate transport via proton symport reversible (3MOPt2r)
   3-methyl-2-oxopentanoate [extracellular space] + H+ [extracellular space] ⇌ 3-methyl-2-oxopentanoate [cytosol] + H+ [cytosol]

7. 4-Hydroxybenzoate transport via proton symport (4HBZt2)
   4-hydroxybenzoate [extracellular space] + H+ [extracellular space] ⇌ 4-hydroxybenzoate [cytosol] + H+ [cytosol]

8. Acetaldehyde Reversible Transport (ACALDt)
   acetaldehyde [extracellular space] ⇌ acetaldehyde [cytosol]

9. N-Acetyl-D-glucosamine transport via PEP:Pyr PTS (ACGApts)
   N-acetyl-D-glucosamine [extracellular space] + Phosphoenolpyruvate [cytosol] → N-acetyl-D-glucosamine 6-phosphate(2-) [cytosol] + pyruvate [cytosol]
   Genes: unknown genes and (g.2455.peg.1230 or g.2455.peg.1510) and unknown gene

10. Acetate Reversible Transport via Proton Symport (ACt2r)
   acetate [extracellular space] + H+ [extracellular space] ⇌ acetate [cytosol] + H+ [cytosol]

11. adenine transport in via proton symport, reversible (ADEt2r)
   Adenine [extracellular space] + H+ [extracellular space] ⇌ Adenine [cytosol] + H+ [cytosol]

12. L-alanyl-L-aspartate transport via ABC system (ALAASPabc)
   L-alanyl-L-aspartate [extracellular space] + ATP [cytosol] + H2O [cytosol] → ADP [cytosol] + L-alanyl-L-aspartate [cytosol] + H+ [cytosol] + phosphate [cytosol]
   Genes: g.2455.peg.734 or g.2455.peg.337 or g.2455.peg.689 or g.2455.peg.195

13. L-alanyl-L-glutamine transport via ABC system (ALAGLNabc)
   L-alanyl-L-glutamine [extracellular space] + ATP [cytosol] + H2O [cytosol] → ADP [cytosol] + L-alanyl-L-glutamine [cytosol] + H+ [cytosol] + phosphate [cytosol]
   Genes: g.2455.peg.734 or g.2455.peg.337 or g.2455.peg.689 or g.2455.peg.195

14. L-alanyl-L-glutamate transport via ABC system (ALAGLUabc)
   L-alanyl-L-glutamate [extracellular space] + ATP [cytosol] + H2O [cytosol] → ADP [cytosol] + L-alanyl-L-glutamate [cytosol] + H+ [cytosol] + phosphate [cytosol]
   Genes: g.2455.peg.734 or g.2455.peg.337 or g.2455.peg.689 or g.2455.peg.195

15. L-alanylglycine transport via ABC system (ALAGLYabc)
   L-alanylglycine [extracellular space] + ATP [cytosol] + H2O [cytosol] → ADP [cytosol] + L-alanylglycine [cytosol] + H+ [cytosol] + phosphate [cytosol]
   Genes: g.2455.peg.734 or g.2455.peg.337 or g.2455.peg.689 or g.2455.peg.195

16. L-alanyl-L-histidine transport via ABC system (ALAHISabc)
   L-alanyl-L-histidine [extracellular space] + ATP [cytosol] + H2O [cytosol] → ADP [cytosol] + L-alanyl-L-histidine [cytosol] + H+ [cytosol] + phosphate [cytosol]
   Genes: g.2455.peg.734 or g.2455.peg.337 or g.2455.peg.689 or g.2455.peg.195

17. L-alanyl-L-leucine transport via ABC system (ALALEUabc)
   L-alanyl-L-leucine [extracellular space] + ATP [cytosol] + H2O [cytosol] → ADP [cytosol] + L-alanyl-L-leucine [cytosol] + H+ [cytosol] + phosphate [cytosol]
   Genes: g.2455.peg.734 or g.2455.peg.337 or g.2455.peg.689 or g.2455.peg.195

18. L-alanyl-L-threonine transport via ABC system (ALATHRabc)
   L-alanyl-L-threonine [extracellular space] + ATP [cytosol] + H2O [cytosol] → ADP [cytosol] + L-alanyl-L-threonine [cytosol] + H+ [cytosol] + phosphate [cytosol]
   Genes: g.2455.peg.734 or g.2455.peg.337 or g.2455.peg.689 or g.2455.peg.195

19. L-Alanine Reversible Transport via Proton Symport (ALAt2r)
   L-alanine [extracellular space] + H+ [extracellular space] ⇌ L-alanine [cytosol] + H+ [cytosol]

20. arbutin transport via PEP:Pyr PTS (ARBTpts)
   Arbutin [extracellular space] + Phosphoenolpyruvate [cytosol] → Arbutin 6-phosphate [cytosol] + pyruvate [cytosol]
   Genes: g.2455.peg.102 and g.2455.peg.102 and unknown gene and g.2455.peg.102 and (g.2455.peg.1510 or g.2455.peg.1230)

21. L arginine transport in via proton symport (ARGt2)
   L-argininium(1+) [extracellular space] + H+ [extracellular space] → L-argininium(1+) [cytosol] + H+ [cytosol]
   Genes: unknown gene

22. L-asparagine reversible transport via proton symport (ASNt2r)
   L-asparagine [extracellular space] + H+ [extracellular space] ⇌ L-asparagine [cytosol] + H+ [cytosol]

23. L-aspartate reversible transport via proton symport (ASPt2r)
   L-aspartate(1-) [extracellular space] + H+ [extracellular space] ⇌ L-aspartate(1-) [cytosol] + H+ [cytosol]

24. Calcium transport via proton antiport, irreversible (CAt4i)
   calcium(2+) [extracellular space] + H+ [cytosol] → calcium(2+) [cytosol] + H+ [extracellular space]
   Genes: unknown gene

25. cadmium transport out via ABC system (CD2abc1), EC 3.6.3.3, 3.6.3.46
   ATP [cytosol] + Cadmium [cytosol] + H2O [cytosol] → ADP [cytosol] + Cadmium [extracellular space] + H+ [cytosol] + phosphate [cytosol]
   Genes: g.2455.peg.750

26. cadmium transport out via antiport, reversible (CD2t6r)
   Cadmium [cytosol] + H+ [extracellular space] + potassium [extracellular space] ⇌ Cadmium [extracellular space] + H+ [cytosol] + potassium [cytosol]
   Genes: g.2455.peg.1647

27. potassium transport via uniport reversible (facilitated diffusion) (Kt1r)
   potassium [extracellular space] ⇌ potassium [cytosol]
   Genes: g.2455.peg.569

28. Zinc transport out via antiport (ZN2t4)
   H+ [extracellular space] + potassium [extracellular space] + Zinc [cytosol] ⇌ H+ [cytosol] + potassium [cytosol] + Zinc [extracellular space]
   Genes: g.2455.peg.1647

29. zinc transport via ABC system (ZNabc), EC 3.6.3.5
   ATP [cytosol] + H2O [cytosol] + Zinc [extracellular space] → ADP [cytosol] + H+ [cytosol] + phosphate [cytosol] + Zinc [cytosol]
   Genes: (g.2455.peg.986 or g.2455.peg.749 or g.2455.peg.688) and (g.2455.peg.669 or g.2455.peg.132 or g.2455.peg.349 or g.2455.peg.115) and (g.2455.peg.228 or g.2455.peg.763 or g.2455.peg.786 or g.2455.peg.813)

30. L-cysteinylglycine transport via ABC system (CGLYabc)
   ATP [cytosol] + L-cysteinylglycine [extracellular space] + H2O [cytosol] → ADP [cytosol] + L-cysteinylglycine [cytosol] + H+ [cytosol] + phosphate [cytosol]
   Genes: g.2455.peg.734 or g.2455.peg.337 or g.2455.peg.689 or g.2455.peg.195

31. CO2 Transporter via Diffusion (CO2t)
   CO2 [extracellular space] ⇌ CO2 [cytosol]
   Genes: unknown gene

32. cobalt transport in/out via permease (no H+) (COBALTt5)
   Co2+ [cytosol] ⇌ Co2+ [extracellular space]
   Genes: unknown gene

33. cytosine transport in via proton symport (CSNt2)
   cytosine [extracellular space] + H+ [extracellular space] → cytosine [cytosol] + H+ [cytosol]

34. L-cysteine reversible transport via proton symport (CYSt2r)
   L-cysteine [extracellular space] + H+ [extracellular space] ⇌ L-cysteine [cytosol] + H+ [cytosol]

35. Cytidine Transport in via Proton Symport, Reversible (CYTDt2r)
   Cytidine [extracellular space] + H+ [extracellular space] ⇌ Cytidine [cytosol] + H+ [cytosol]

36. diacetyl transport out via proton antiport (DACTt3)
   Diacetyl [cytosol] + H+ [extracellular space] → Diacetyl [extracellular space] + H+ [cytosol]

37. deoxyadenosine transport in via proton symport reversible (DADNt2r)
   2-deoxyadenosine [extracellular space] + H+ [extracellular space] ⇌ 2-deoxyadenosine [cytosol] + H+ [cytosol]

38. D-Alanine Transport via Proton Symport (DALAt2r)
   D-alanine [extracellular space] + H+ [extracellular space] ⇌ D-alanine [cytosol] + H+ [cytosol]
   Genes: (g.2455.peg.234 or g.2455.peg.87) or (unknown gene and (g.2455.peg.234 or g.2455.peg.87))

39. Deoxyguanosine transport via proton symport reversible (DGSNt2r)
   Deoxyguanosine [extracellular space] + H+ [extracellular space] ⇌ Deoxyguanosine [cytosol] + H+ [cytosol]

40. Deoxyribose transport via ABC system (DRIBabc)
   ATP [cytosol] + 2-deoxy-D-ribose [extracellular space] + H2O [cytosol] → ADP [cytosol] + 2-deoxy-D-ribose [cytosol] + H+ [cytosol] + phosphate [cytosol]
   Genes: unknown genes and g.2455.peg.1411 and unknown gene

41. d_Serine transport via proton symport (DSERt2r)
   H+ [extracellular space] + D-serine [extracellular space] ⇌ H+ [cytosol] + D-serine [cytosol]
   Genes: g.2455.peg.234 or g.2455.peg.87

42. D-Lactate Transport via Proton Symport (D_LACt2)
   H+ [extracellular space] + (R)-lactate [extracellular space] ⇌ H+ [cytosol] + (R)-lactate [cytosol]

43. Ethanol Reversible Transport (ETOHt)
   ethanol [extracellular space] ⇌ ethanol [cytosol]

44. iron (II) transport via ABC system (FE2abc)
   ATP [cytosol] + Fe2+ [extracellular space] + H2O [cytosol] → ADP [cytosol] + Fe2+ [cytosol] + H+ [cytosol] + phosphate [cytosol]

45. iron (III) transport via ABC system (FE3abc), EC 3.6.3.30
   ATP [cytosol] + Fe3+ [extracellular space] + H2O [cytosol] → ADP [cytosol] + Fe3+ [cytosol] + H+ [cytosol] + phosphate [cytosol]
   Genes: unknown gene

46. Folate transport via proton simport (FOLt)
   Folate [extracellular space] + H+ [extracellular space] ⇌ Folate [cytosol] + H+ [cytosol]
   Genes: unknown gene

47. formate transport via diffusion (FORt)
   Formate [extracellular space] ⇌ Formate [cytosol]

48. D-fructose transport via PEP:Pyr PTS (FRUpts)
   D-Fructose [extracellular space] + Phosphoenolpyruvate [cytosol] → D-Fructose 1-phosphate [cytosol] + pyruvate [cytosol]
   Genes: unknown gene and (g.2455.peg.1510 or g.2455.peg.1230) and unknown genes

49. Galactitol transport via PEP:Pyr PTS (GALTpts)
   galactitol [extracellular space] + Phosphoenolpyruvate [cytosol] → Galactitol 1-phosphate [cytosol] + pyruvate [cytosol]
   Genes: g.2455.peg.1209 and g.2455.peg.1304 and g.2455.peg.1603 and unknown gene and (g.2455.peg.1230 or g.2455.peg.1510)

50. D-Galactose Transport via Proton Symport (GALt2_2)
   D-Galactose [extracellular space] + 2 H+ [extracellular space] ⇌ D-Galactose [cytosol] + 2 H+ [cytosol]
   Genes: g.2455.peg.1348

51. D-glucosamine transport via PEP:Pyr PTS (GAMpts)
   D-Glucosamine [extracellular space] + Phosphoenolpyruvate [cytosol] → D-Glucosamine 6-phosphate [cytosol] + pyruvate [cytosol]
   Genes: (g.2455.peg.1230 or g.2455.peg.1510) and unknown gene

52. Glycoaldehydye reversible transport (GCALDt)
   glycolaldehyde [extracellular space] ⇌ glycolaldehyde [cytosol]

53. D-glucose transport via ABC system (GLCabc), EC 3.6.3.17
   ATP [cytosol] + D-glucose [extracellular space] + H2O [cytosol] → ADP [cytosol] + D-glucose [cytosol] + H+ [cytosol] + phosphate [cytosol]

54. D-glucose transport via PEP:Pyr PTS (GLCpts)
   D-glucose [extracellular space] + Phosphoenolpyruvate [cytosol] → D-Glucose 6-phosphate [cytosol] + pyruvate [cytosol]
   Genes: unknown genes and (g.2455.peg.1510 or g.2455.peg.1230)

55. D-glucose transport in via proton symport (GLCt2)
   D-glucose [extracellular space] + H+ [extracellular space] → D-glucose [cytosol] + H+ [cytosol]
   Genes: g.2455.peg.1348

56. L-glutamine reversible transport via proton symport (GLNt2r)
   L-glutamine [extracellular space] + H+ [extracellular space] ⇌ L-glutamine [cytosol] + H+ [cytosol]

57. 4-aminobutyrate/glutamate antiport (GLUABUTt7)
   4-Aminobutanoate [cytosol] + L-glutamate(1-) [extracellular space] ⇌ 4-Aminobutanoate [extracellular space] + L-glutamate(1-) [cytosol]
   Genes: g.2455.peg.150 or g.2455.peg.720 or g.2455.peg.31

58. L-glutamate transport via proton symport, reversible (GLUt2r)
   L-glutamate(1-) [extracellular space] + H+ [extracellular space] ⇌ L-glutamate(1-) [cytosol] + H+ [cytosol]
   Genes: g.2455.peg.570

59. Glycyl-L-asparagine transport via ABC system (GLYASNabc)
   ATP [cytosol] + Glycyl-L-asparagine [extracellular space] + H2O [cytosol] → ADP [cytosol] + Glycyl-L-asparagine [cytosol] + H+ [cytosol] + phosphate [cytosol]
   Genes: g.2455.peg.734 or g.2455.peg.337 or g.2455.peg.689 or g.2455.peg.195

60. Glycyl-L-aspartate transport via ABC system (GLYASPabc)
   ATP [cytosol] + Glycyl-L-aspartate [extracellular space] + H2O [cytosol] → ADP [cytosol] + Glycyl-L-aspartate [cytosol] + H+ [cytosol] + phosphate [cytosol]
   Genes: g.2455.peg.734 or g.2455.peg.337 or g.2455.peg.689 or g.2455.peg.195

61. Gly-Cys ABC transporter (GLYCYSabc)
   ATP [cytosol] + Gly-Cys [extracellular space] + H2O [cytosol] → ADP [cytosol] + Gly-Cys [cytosol] + H+ [cytosol] + phosphate [cytosol]
   Genes: g.2455.peg.734 or g.2455.peg.337 or g.2455.peg.689 or g.2455.peg.195

62. Glycerol Transport via Channel (GLYCt)
   Glycerol [cytosol] ⇌ Glycerol [extracellular space]
   Genes: g.2455.peg.953

63. Glycyl-L-glutamine transport via ABC system (GLYGLNabc)
   ATP [cytosol] + Glycyl-L-glutamine [extracellular space] + H2O [cytosol] → ADP [cytosol] + Glycyl-L-glutamine [cytosol] + H+ [cytosol] + phosphate [cytosol]
   Genes: g.2455.peg.734 or g.2455.peg.337 or g.2455.peg.689 or g.2455.peg.195

64. Glycyl-L-glutamate transport via ABC system (GLYGLUabc)
   ATP [cytosol] + Glycyl-L-glutamate [extracellular space] + H2O [cytosol] → ADP [cytosol] + Glycyl-L-glutamate [cytosol] + H+ [cytosol] + phosphate [cytosol]
   Genes: g.2455.peg.734 or g.2455.peg.337 or g.2455.peg.689 or g.2455.peg.195

65. Transport of Glycylleucine by the Apical Pept1 Amino Acid Transporters (GLYLEUPEPT1tc)
   Glycylleucine [extracellular space] + H+ [extracellular space] → Glycylleucine [cytosol] + H+ [cytosol]
   Genes: g.2455.peg.734 or g.2455.peg.337 or g.2455.peg.689 or g.2455.peg.195

66. Glycyl-L-methionine transport via ABC system (GLYMETabc)
   ATP [cytosol] + Glycyl-L-methionine [extracellular space] + H2O [cytosol] → ADP [cytosol] + Glycyl-L-methionine [cytosol] + H+ [cytosol] + phosphate [cytosol]
   Genes: g.2455.peg.734 or g.2455.peg.337 or g.2455.peg.689 or g.2455.peg.195

67. Glycyl-L-phenylalanine transport via ABC system (GLYPHEabc)
   ATP [cytosol] + Glycylphenylalanine [extracellular space] + H2O [cytosol] → ADP [cytosol] + Glycylphenylalanine [cytosol] + H+ [cytosol] + phosphate [cytosol]
   Genes: g.2455.peg.734 or g.2455.peg.337 or g.2455.peg.689 or g.2455.peg.195

68. Glycyl-L-proline transport via ABC system (GLYPROabc)
   ATP [cytosol] + Glycylproline [extracellular space] + H2O [cytosol] → ADP [cytosol] + Glycylproline [cytosol] + H+ [cytosol] + phosphate [cytosol]
   Genes: g.2455.peg.734 or g.2455.peg.337 or g.2455.peg.689 or g.2455.peg.195

69. Glycyl-L-tyrosine transport via ABC system (GLYTYRabc)
   ATP [cytosol] + Glycyl-L-tyrosine [extracellular space] + H2O [cytosol] → ADP [cytosol] + Glycyl-L-tyrosine [cytosol] + H+ [cytosol] + phosphate [cytosol]
   Genes: g.2455.peg.734 or g.2455.peg.337 or g.2455.peg.689 or g.2455.peg.195

70. Glycine Reversible Transport via Proton Symport (GLYt2r)
   Glycine [extracellular space] + H+ [extracellular space] ⇌ Glycine [cytosol] + H+ [cytosol]
   Genes: g.2455.peg.234 or g.2455.peg.87

71. Transport of Guanine (GUAt)
   Guanine [extracellular space] ⇌ Guanine [cytosol]

72. guanine transport in via proton symport (GUAt2)
   Guanine [extracellular space] + H+ [extracellular space] → Guanine [cytosol] + H+ [cytosol]

73. H2O Transport via Diffusion (H2Ot)
   H2O [extracellular space] ⇌ H2O [cytosol]
   Genes: unknown gene

74. Heme transport via ABC system (HEMEti), EC 3.6.3.41
   ATP [cytosol] + H2O [cytosol] + Protoheme [extracellular space] → ADP [cytosol] + H+ [cytosol] + Protoheme [cytosol] + phosphate [cytosol]
   Genes: unknown gene

75. Mercury (Hg+2) ABC transporter (HG2abc)
   ATP [cytosol] + H2O [cytosol] + Hg2+ [cytosol] → ADP [cytosol] + H+ [cytosol] + Hg2+ [extracellular space] + phosphate [cytosol]
   Genes: g.2455.peg.750

76. L-histidine reversible transport via proton symport (HISt2r)
   H+ [extracellular space] + L-histidine [extracellular space] ⇌ H+ [cytosol] + L-histidine [cytosol]

77. L-isoleucine reversible transport via proton symport (ILEt2r)
   H+ [extracellular space] + L-isoleucine [extracellular space] ⇌ H+ [cytosol] + L-isoleucine [cytosol]
   Genes: g.2455.peg.224

78. L-leucine reversible transport via proton symport (LEUt2r)
   H+ [extracellular space] + L-leucine [extracellular space] ⇌ H+ [cytosol] + L-leucine [cytosol]
   Genes: g.2455.peg.224

79. L-lysine reversible transport via proton symport (LYSt2r)
   H+ [extracellular space] + L-lysinium(1+) [extracellular space] ⇌ H+ [cytosol] + L-lysinium(1+) [cytosol]
   Genes: g.2455.peg.1176

80. L-Lactate Reversible Transport via Proton Symport (L_LACt2r)
   H+ [extracellular space] + (S)-lactate [extracellular space] ⇌ H+ [cytosol] + (S)-lactate [cytosol]

81. maltose transport via PEP:Pyr PTS (MALTpts)
   Maltose [extracellular space] + Phosphoenolpyruvate [cytosol] → Maltose 6-phosphate [cytosol] + pyruvate [cytosol]
   Genes: unknown gene and (g.2455.peg.1230 or g.2455.peg.1510) and unknown genes

82. mannotriose transport via ABC transporter (MANTRabc)
   ATP [cytosol] + H2O [cytosol] + mannotriose (beta-1,4) [extracellular space] → ADP [cytosol] + H+ [cytosol] + mannotriose (beta-1,4) [cytosol] + phosphate [cytosol]

83. D-mannose transport via PEP:Pyr PTS (MANpts)
   D-Mannose [extracellular space] + Phosphoenolpyruvate [cytosol] → D-Mannose 6-phosphate [cytosol] + pyruvate [cytosol]
   Genes: unknown genes and (g.2455.peg.1230 or g.2455.peg.1510) and unknown genes

84. L-methionyl-L-alanine transport via ABC system (METALAabc)
   ATP [cytosol] + H2O [cytosol] + L-methionyl-L-alanine [extracellular space] → ADP [cytosol] + H+ [cytosol] + L-methionyl-L-alanine [cytosol] + phosphate [cytosol]
   Genes: g.2455.peg.734 or g.2455.peg.337 or g.2455.peg.689 or g.2455.peg.195

85. D-methionine transport via ABC system (METDabc)
   ATP [cytosol] + H2O [cytosol] + D-Methionine [extracellular space] → ADP [cytosol] + H+ [cytosol] + D-Methionine [cytosol] + phosphate [cytosol]
   Genes: unknown gene and (g.2455.peg.668 or g.2455.peg.1204) and g.2455.peg.929

86. L-methionine S-oxide transport via ABC system (METSOX1abc)
   ATP [cytosol] + H2O [cytosol] + L-Methionine Sulfoxide [extracellular space] → ADP [cytosol] + H+ [cytosol] + L-Methionine Sulfoxide [cytosol] + phosphate [cytosol]
   Genes: unknown gene and (g.2455.peg.668 or g.2455.peg.1204) and g.2455.peg.929

87. L-methionine-S-oxide reductase, reversible (METSOXR1r)
   L-Methionine Sulfoxide + Reduced thioredoxin ⇌ H2O + L-methionine + Oxidized thioredoxin  (cytosol)
   Genes: g.2455.peg.1332

88. L-methionine reversible transport via proton symport (METt2r)
   H+ [extracellular space] + L-methionine [extracellular space] ⇌ H+ [cytosol] + L-methionine [cytosol]

89. L-methionine R-oxide transport via ABC system (METSOX2abc)
   ATP [cytosol] + H2O [cytosol] + L-methionine-R-sulfoxide [extracellular space] → ADP [cytosol] + H+ [cytosol] + L-methionine-R-sulfoxide [cytosol] + phosphate [cytosol]
   Genes: (g.2455.peg.668 or g.2455.peg.1204) and g.2455.peg.929 and unknown gene

90. L-methionine transport via ABC system (METabc)
   ATP [cytosol] + H2O [cytosol] + L-methionine [extracellular space] → ADP [cytosol] + H+ [cytosol] + L-methionine [cytosol] + phosphate [cytosol]
   Genes: unknown gene and g.2455.peg.929 and (g.2455.peg.1204 or g.2455.peg.668)

91. magnesium transport via ABC system (MG2abc), EC 3.6.3.2
   ATP [cytosol] + H2O [cytosol] + magnesium [extracellular space] → ADP [cytosol] + H+ [cytosol] + magnesium [cytosol] + phosphate [cytosol]
   Genes: unknown gene

92. Menaquinone Secretion/ Uptake (Menaquinone 8) (MK8t)
   Menaquinone 8 [cytosol] ⇌ Menaquinone 8 [extracellular space]

93. mannitol transport via PEP:Pyr PTS (MNLpts)
   D-Mannitol [extracellular space] + Phosphoenolpyruvate [cytosol] → D-Mannitol 1-phosphate [cytosol] + pyruvate [cytosol]
   Genes: unknown genes and (g.2455.peg.1230 or g.2455.peg.1510) and unknown gene

94. manganese transport in via proton symport (MNt2)
   H+ [extracellular space] + Mn2+ [extracellular space] → H+ [cytosol] + Mn2+ [cytosol]
   Genes: g.2455.peg.502 or g.2455.peg.350

95. Nicotinic acid transport by proton symport reversible (NACt2r)
   H+ [cytosol] + Nicotinate [cytosol] ⇌ H+ [extracellular space] + Nicotinate [extracellular space]

96. Sodium Proton Antiporter (H:Na Is 1:1) (NAt3_1)
   H+ [extracellular space] + Sodium [cytosol] ⇌ H+ [cytosol] + Sodium [extracellular space]
   Genes: (g.2455.peg.1483 or g.2455.peg.1342 or g.2455.peg.362) or (unknown gene and (g.2455.peg.1483 or g.2455.peg.1342 or g.2455.peg.362))

97. Transport of Ammonium ion (NH4tb)
   Ammonium [extracellular space] ⇌ Ammonium [cytosol]

98. O2 Transport (Diffusion) (O2t)
   O2 [extracellular space] ⇌ O2 [cytosol]
   Genes: unknown gene

99. orntithine reversible transport in via proton symport (ORNt2r)
   H+ [extracellular space] + Ornithine [extracellular space] ⇌ H+ [cytosol] + Ornithine [cytosol]

100. Lead (Pb+2) ABC transporter (PBt)
   ATP [cytosol] + H2O [cytosol] + Lead [cytosol] → ADP [cytosol] + H+ [cytosol] + Lead [extracellular space] + phosphate [cytosol]
   Genes: g.2455.peg.750

101. L-phenylalanine reversible transport via proton symport (PHEt2r)
   H+ [extracellular space] + L-phenylalanine [extracellular space] ⇌ H+ [cytosol] + L-phenylalanine [cytosol]

102. phosphate transport via ABC system (PIabc), EC 3.6.3.27
   ATP [cytosol] + H2O [cytosol] + phosphate [extracellular space] → ADP [cytosol] + H+ [cytosol] + 2 phosphate [cytosol]
   Genes: g.2455.peg.21 and g.2455.peg.74 and g.2455.peg.477 and g.2455.peg.217

103. Pantothenate transport via ECF transporter (PNTOabc)
   ATP [cytosol] + H2O [cytosol] + (R)-Pantothenate [extracellular space] → ADP [cytosol] + H+ [cytosol] + phosphate [cytosol] + (R)-Pantothenate [cytosol]

104. propionate transporter, irreversible (PPAt2)
   propionate [cytosol] → propionate [extracellular space]

105. L-Proline Reversible Transport via Proton Symport (PROt2r)
   H+ [extracellular space] + L-proline [extracellular space] ⇌ H+ [cytosol] + L-proline [cytosol]

106. Pyridoxamine transport via ECF transporter (PYDAMabc)
   ATP [cytosol] + H2O [cytosol] + Pyridoxamine [extracellular space] → ADP [cytosol] + H+ [cytosol] + phosphate [cytosol] + Pyridoxamine [cytosol]

107. Pyridoxine transport via ECF transporter (PYDXNabc)
   ATP [cytosol] + H2O [cytosol] + Pyridoxine [extracellular space] → ADP [cytosol] + H+ [cytosol] + phosphate [cytosol] + Pyridoxine [cytosol]

108. Pyridoxal transport via ECF transporter (PYDXabc)
   ATP [cytosol] + H2O [cytosol] + Pyridoxal [extracellular space] → ADP [cytosol] + H+ [cytosol] + phosphate [cytosol] + Pyridoxal [cytosol]

109. Ubiquinone-8 uptake via ABC transporter (Q8abc)
   ATP [cytosol] + H2O [cytosol] + Ubiquinone-8 [extracellular space] → ADP [cytosol] + H+ [cytosol] + phosphate [cytosol] + Ubiquinone-8 [cytosol]

110. riboflavin transport in via proton symport reversible (RIBFLVt2r)
   H+ [extracellular space] + Riboflavin [extracellular space] ⇌ H+ [cytosol] + Riboflavin [cytosol]
   Genes: g.2455.peg.169

111. salicin transport via PEP:Pyr PTS (SALCpts)
   Phosphoenolpyruvate [cytosol] + Salicin [extracellular space] → pyruvate [cytosol] + Salicin 6-phosphate [cytosol]
   Genes: unknown gene and g.2455.peg.102 and (g.2455.peg.1230 or g.2455.peg.1510) and g.2455.peg.102 and g.2455.peg.102

112. D sorbitol transport via PEPPyr PTS (SBTpts)
   Phosphoenolpyruvate [cytosol] + D-glucitol [extracellular space] → pyruvate [cytosol] + D-Sorbitol 6-phosphate [cytosol]
   Genes: unknown genes and (g.2455.peg.1230 or g.2455.peg.1510)

113. L-serine reversible transport via proton symport (SERt2r)
   H+ [extracellular space] + L-serine [extracellular space] ⇌ H+ [cytosol] + L-serine [cytosol]
   Genes: g.2455.peg.87 or g.2455.peg.234

114. Siroheme transport via ABC system (SHEMEabc)
   ATP [cytosol] + H2O [cytosol] + Siroheme [extracellular space] → ADP [cytosol] + H+ [cytosol] + phosphate [cytosol] + Siroheme [cytosol]

115. sulfate transport in via proton symport (SO4t2)
   H+ [extracellular space] + sulfate [extracellular space] ⇌ H+ [cytosol] + sulfate [cytosol]
   Genes: unknown gene

116. spermidine transport via ABC system (SPMDabc), EC 3.6.3.31
   ATP [cytosol] + H2O [cytosol] + Spermidine [extracellular space] → ADP [cytosol] + H+ [cytosol] + phosphate [cytosol] + Spermidine [cytosol]
   Genes: unknown gene

117. stachyose transport via ABC system (import) (STYSabc)
   ATP [cytosol] + H2O [cytosol] + Stachyose [extracellular space] → ADP [cytosol] + H+ [cytosol] + phosphate [cytosol] + Stachyose [cytosol]

118. succinate transport via proton symport (SUCCt2r)
   H+ [extracellular space] + Succinate [extracellular space] ⇌ H+ [cytosol] + Succinate [cytosol]

119. sucrose transport via PEP:Pyr PTS (SUCpts)
   Phosphoenolpyruvate [cytosol] + Sucrose [extracellular space] → pyruvate [cytosol] + Sucrose 6-phosphate [cytosol]
   Genes: (g.2455.peg.1230 or g.2455.peg.1510) and g.2455.peg.1590 and unknown gene and g.2455.peg.1590

120. Thymidine Transport in via Proton Symport Reversible (THMDt2r)
   H+ [extracellular space] + Thymidine [extracellular space] ⇌ H+ [cytosol] + Thymidine [cytosol]

121. thiamine transport via ABC system (THMabc)
   ATP [cytosol] + H2O [cytosol] + Thiamin [extracellular space] → ADP [cytosol] + H+ [cytosol] + phosphate [cytosol] + Thiamin [cytosol]
   Genes: unknown gene and g.2455.peg.1102 and g.2455.peg.1479

122. L-threonine reversible transport via proton symport (THRt2r)
   H+ [extracellular space] + L-threonine [extracellular space] ⇌ H+ [cytosol] + L-threonine [cytosol]

123. trehalose transport via PEP:Pyr PTS (TREpts), EC 2.7.1.69
   Phosphoenolpyruvate [cytosol] + Trehalose [extracellular space] → pyruvate [cytosol] + alpha,alpha-Trehalose 6-phosphate [cytosol]
   Genes: g.2455.peg.544 and (g.2455.peg.1510 or g.2455.peg.1230) and unknown gene and g.2455.peg.544

124. L-tryptophan reversible transport via proton symport (TRPt2r)
   H+ [extracellular space] + L-tryptophan [extracellular space] ⇌ H+ [cytosol] + L-tryptophan [cytosol]
   Genes: unknown gene

125. L-tyrosine reversible transport via proton symport (TYRt2r)
   H+ [extracellular space] + L-tyrosine [extracellular space] ⇌ H+ [cytosol] + L-tyrosine [cytosol]

126. uracil transport in via proton symport (URAt2)
   H+ [extracellular space] + uracil [extracellular space] → H+ [cytosol] + uracil [cytosol]
   Genes: g.2455.peg.226

127. Uridine Transport in via Proton Symport Reversible (URIt2r)
   H+ [extracellular space] + Uridine [extracellular space] ⇌ H+ [cytosol] + Uridine [cytosol]

128. L-valine reversible transport via proton symport (VALt2r)
   H+ [extracellular space] + L-valine [extracellular space] ⇌ H+ [cytosol] + L-valine [cytosol]
   Genes: g.2455.peg.224

129. xanthine transport in via proton symport (XANt2)
   H+ [extracellular space] + Xanthine [extracellular space] → H+ [cytosol] + Xanthine [cytosol]
   Genes: g.2455.peg.1210 or g.2455.peg.1658

130. Major Facilitator (Mfs) Tcdb:2.A.18.6.3 (r1144)
   L-glutamate(1-) [extracellular space] + Sodium [extracellular space] → L-glutamate(1-) [cytosol] + Sodium [cytosol]
   Genes: g.2455.peg.570

131. Major Facilitator(MFS) TCDB:2.A.1.14.6 (r2137)
   Chloride [extracellular space] ⇌ Chloride [cytosol]
   Genes: unknown gene

132. Copper transport via ABC system (Cuabc), EC 3.6.3.4
   ATP [cytosol] + Cu2+ [extracellular space] + H2O [cytosol] → ADP [cytosol] + Cu2+ [cytosol] + H+ [cytosol] + phosphate [cytosol]
   Genes: g.2455.peg.750

133. Copper export via ATPase (Cut1), EC 3.6.3, 3.6.3.4
   ATP [cytosol] + Cu2+ [cytosol] + H2O [cytosol] → ADP [cytosol] + Cu2+ [extracellular space] + H+ [cytosol] + phosphate [cytosol]
   Genes: g.2455.peg.750

134. D-ribose transport out via ABC system (RIBABCte)
   ATP [cytosol] + H2O [cytosol] + D-ribose [cytosol] → ADP [cytosol] + H+ [cytosol] + phosphate [cytosol] + D-ribose [extracellular space]
   Genes: g.2455.peg.1411 and unknown genes

135. D-ribose transport via ABC system (RIBabc), EC 3.6.3.17
   ATP [cytosol] + H2O [cytosol] + D-ribose [extracellular space] → ADP [cytosol] + H+ [cytosol] + phosphate [cytosol] + D-ribose [cytosol]
   Genes: unknown genes and g.2455.peg.1411 and unknown gene

Genes: g.2455.peg.1230, g.2455.peg.1510, g.2455.peg.734, g.2455.peg.337, g.2455.peg.689, g.2455.peg.195, g.2455.peg.102, g.2455.peg.750, g.2455.peg.1647, g.2455.peg.234, g.2455.peg.87, g.2455.peg.1411, g.2455.peg.1209, g.2455.peg.1304, g.2455.peg.1603, g.2455.peg.1348, g.2455.peg.150, g.2455.peg.720, g.2455.peg.31, g.2455.peg.570, g.2455.peg.953, g.2455.peg.224, g.2455.peg.569, g.2455.peg.1176, g.2455.peg.668, g.2455.peg.1204, g.2455.peg.929, g.2455.peg.1332, g.2455.peg.502, g.2455.peg.350, g.2455.peg.1483, g.2455.peg.1342, g.2455.peg.362, g.2455.peg.21, g.2455.peg.74, g.2455.peg.477, g.2455.peg.217, g.2455.peg.169, g.2455.peg.1590, g.2455.peg.1102, g.2455.peg.1479, g.2455.peg.544, g.2455.peg.226, g.2455.peg.1210, g.2455.peg.1658, g.2455.peg.986, g.2455.peg.749, g.2455.peg.688, g.2455.peg.669, g.2455.peg.132, g.2455.peg.349, g.2455.peg.115, g.2455.peg.228, g.2455.peg.763, g.2455.peg.786, g.2455.peg.813